One subsystem of Streptococcus_pneumoniae_R6_SEED_model (yw595/SEED), a genome-scale metabolic model of Streptococcus pneumoniae R6: 4 reactions and 5 genes.

- ATP + Acetate + H+ <=> ADP + Acetylphosphate in the cytosol. ATP:acetate phosphotransferase (EC 2.7.2.15), encoded by peg.1852.
- Phosphate + Oxaloacetate + 2 H+ <=> H2O + CO2 + Phosphoenolpyruvate in the cytosol. Orthophosphate:oxaloacetate carboxyl-lyase (phosphorylating) (EC 4.1.1.31), encoded by peg.974.
- NAD + Ethanol <=> NADH + H+ + Acetaldehyde in the cytosol. Ethanol:NAD+ oxidoreductase (EC 1.1.1.1), encoded by (peg.1668) or (peg.2139) or (peg.262).
- NAD + CoA + Acetaldehyde <=> NADH + Acetyl-CoA + H+ in the cytosol. acetaldehyde:NAD+ oxidoreductase (CoA-acetylating) (EC 1.2.1.10), encoded by peg.2139.

Subsystem: Fermentations: Mixed acid